Glutathione metabolism in Escherichia coli P0301904 3
Subsystem of AGORA2 Escherichia coli P0301904 3, a genome-scale metabolic model of Escherichia coli P0301904 3, version 2.01. It holds 8 reactions and 13 genes.

- L-3-Cyanoalanine + L-glutamate + H+ ⇌ gamma-Glutamyl-beta-cyanoalanine + H2O in the cytosol. (5-Glutamyl)-peptide:amino-acid 5-glutamyltransferase (EC 2.3.2.2), encoded by ECP03019043_RS05095.
- L-3-Cyanoalanine + L-glutamate + 2 H+ → gamma-Glutamyl-3-aminopropiononitrile + CO2 + H2O in the cytosol. (5-Glutamyl)-peptide:amino-acid 5-glutamyltransferase (EC 2.3.2.2), encoded by ECP03019043_RS05095.
- L-cysteinylglycine + H2O → L-cysteine + Glycine in the cytosol. Alanyl Aminopeptidase (Cys-Gly) (EC 3.4.11.1, 3.4.11.2, 3.4.11.23, 3.4.13.-, 3.4.13.18), encoded by ECP03019043_RS21915 or ECP03019043_RS00950 or ECP03019043_RS10905 or ECP03019043_RS17895 or ECP03019043_RS21375 or ECP03019043_RS18540 or ECP03019043_RS10225 or (ECP03019043_RS18540 or ECP03019043_RS00505).
- ATP + L-cysteine + L-glutamate → ADP + gamma-L-Glutamyl-L-cysteine + H+ + phosphate in the cytosol. Gamma-Glutamylcysteine Synthetase (EC 6.3.2.2), encoded by ECP03019043_RS09250.
- ATP + gamma-L-Glutamyl-L-cysteine + Glycine → ADP + Reduced glutathione + H+ + phosphate in the cytosol. Glutathione Synthetase (EC 6.3.2.3), encoded by ECP03019043_RS07925.
- 2 Reduced glutathione + Hydrogen peroxide → Oxidized glutathione + 2 H2O in the cytosol. Glutathione Peroxidase (EC 1.11.1.9), encoded by ECP03019043_RS14315.
- 2 Reduced glutathione + NADP+ ⇌ Oxidized glutathione + H+ + NADPH in the cytosol. glutathione disulfide reductase (EC 1.8.1.7), encoded by ECP03019043_RS04845.
- L-cysteinylglycine + L-glutamate → Reduced glutathione + H2O in the cytosol. Gamma-glutamyltransferase (EC 2.3.2.2), encoded by ECP03019043_RS05095.

Genes: ECP03019043_RS05095, ECP03019043_RS21915, ECP03019043_RS00950, ECP03019043_RS10905, ECP03019043_RS17895, ECP03019043_RS21375, ECP03019043_RS18540, ECP03019043_RS10225, ECP03019043_RS00505, ECP03019043_RS09250, ECP03019043_RS14315, ECP03019043_RS04845, ECP03019043_RS07925